A KEGG organism pathway
Organism: Escherichia coli O104:H4 2009EL-2071 (EAEC) (Prokaryotes > Bacteria > Enterobacteria > Escherichia) (part 9 of 10)
The steps and any description are KEGG's general ones. This genome's genes are matched to them by orthology.

## Further reactions
  N-Acetylneuraminate <=> N-Acetyl-D-mannosamine. N-Acetylneuraminate <=> N-Acetyl-D-mannosamine + Pyruvate (R01811, EC 4.1.3.3). Catalysed by N-acetylneuraminate lyase: O3O_22805.
  Tyramine <=> 4-Hydroxyphenylacetaldehyde. Tyramine + H2O + Oxygen <=> 4-Hydroxyphenylacetaldehyde + Ammonia + Hydrogen peroxide (R02382, EC 1.4.3.21). Catalysed by primary-amine oxidase: tynA.
  1,3-Diaminopropane <=> 3-Aminopropanal. 1,3-Diaminopropane + Oxygen + H2O <=> 3-Aminopropanal + Ammonia + Hydrogen peroxide (R03139, EC 1.4.3.21). Catalysed by primary-amine oxidase: tynA.
  (S)-4-Hydroxymandelonitrile <=> Dhurrin. Dhurrin + H2O <=> (S)-4-Hydroxymandelonitrile + beta-D-Glucose (R10035, EC 3.2.1.21). Catalysed by beta-glucosidase: O3O_16850.
  3-Dehydrosphinganine <=> Oxidized ceramide. 3-Dehydrosphinganine + Acyl-CoA <=> Oxidized ceramide + CoA (R13552, EC 2.3.1.-). Catalysed by bacterial ceramide synthase: O3O_21600.
  Reduced FMN <=> FMN. Reduced FMN + NADP+ <=> FMN + NADPH + H+ (R05706, EC 1.5.1.38). Catalysed by FMN reductase: O3O_08640.
  Reduced FMN <=> Prenylated FMNH2. Dimethylallyl phosphate + Reduced FMN <=> Prenylated FMNH2 + Orthophosphate (R11225, EC 2.5.1.129). Catalysed by flavin prenyltransferase: O3O_17695, O3O_19810.
  L-Ribulose 5-phosphate <=> L-Ribulose. ATP + L-Ribulose <=> ADP + L-Ribulose 5-phosphate (R02439, EC 2.7.1.16). Catalysed by L-ribulokinase: O3O_04145.
  S-(Hydroxymethyl)glutathione <=> S-Formylglutathione. S-(Hydroxymethyl)glutathione + NAD+ <=> S-Formylglutathione + NADH + H+ (R06983, EC 1.1.1.284). Catalysed by S-(hydroxymethyl)glutathione dehydrogenase / alcohol dehydrogenase: O3O_05600.
  S-Formylglutathione <=> Formate. S-Formylglutathione + H2O <=> Formate + Glutathione (R00527, EC 3.1.2.12). Catalysed by S-formylglutathione hydrolase: O3O_05595, O3O_16960.
  Trimethylamine <=> Trimethylamine N-oxide. Trimethylamine + 2 Ferricytochrome c + H2O <=> Trimethylamine N-oxide + 2 Ferrocytochrome c + 2 H+ (R02560, EC 1.7.2.3). Catalysed by trimethylamine-N-oxide reductase (cytochrome c): O3O_08940; trimethylamine-N-oxide reductase (cytochrome c): O3O_15385.
  Molybdoenzyme molybdenum cofactor <=> Guanylyl molybdenum cofactor. Molybdoenzyme molybdenum cofactor + GTP <=> Guanylyl molybdenum cofactor + Diphosphate (R11581, EC 2.7.7.77). Catalysed by molybdenum cofactor guanylyltransferase: mobA (O3O_00730).
  Molybdoenzyme molybdenum cofactor <=> Cytidylyl molybdenum cofactor. Molybdoenzyme molybdenum cofactor + CTP <=> Cytidylyl molybdenum cofactor + Diphosphate (R11582, EC 2.7.7.76). Catalysed by molybdenum cofactor cytidylyltransferase: O3O_20565.
  Ureidoacrylate <=> Aminoacrylate. Ureidoacrylate + H2O <=> Aminoacrylate + Carbamate (R09980, EC 3.5.1.110). Catalysed by ureidoacrylate peracid hydrolase: O3O_09365.
  Dopamine <=> 3,4-Dihydroxyphenylacetaldehyde. Dopamine + H2O + Oxygen <=> 3,4-Dihydroxyphenylacetaldehyde + Ammonia + Hydrogen peroxide (R04300, EC 1.4.3.21). Catalysed by primary-amine oxidase: tynA.
  5-Oxoproline <=> L-Glutamate. ATP + 5-Oxoproline + 2 H2O <=> ADP + Orthophosphate + L-Glutamate (R00251, EC 3.5.2.9). Catalysed by 5-oxoprolinase (ATP-hydrolysing) subunit A: O3O_07210; 5-oxoprolinase (ATP-hydrolysing) subunit B: O3O_07200; 5-oxoprolinase (ATP-hydrolysing) subunit C: O3O_07205.
  Propanoate <=> Propanoyl-CoA. ATP + Propanoate + CoA <=> AMP + Diphosphate + Propanoyl-CoA (R00925, EC 6.2.1.1, 6.2.1.17). Catalysed by acetyl-CoA synthetase: O3O_01850; propionyl-CoA synthetase: prpE (O3O_05495).
  Propanoate <=> Propanoyl phosphate. ATP + Propanoate <=> ADP + Propanoyl phosphate (R01353, EC 2.7.2.1, 2.7.2.15). Catalysed by acetate kinase: O3O_17620; propionate kinase: O3O_22280.
  D-Galactosamine 6-phosphate <=> D-Tagatose 6-phosphate. D-Galactosamine 6-phosphate + H2O <=> D-Tagatose 6-phosphate + Ammonia (R08365, EC 3.5.99.-). Catalysed by D-galactosamine 6-phosphate deaminase/isomerase: O3O_22395.
  D-Tagatose 6-phosphate <=> D-Tagatose 1,6-bisphosphate. D-Tagatose 6-phosphate + ATP <=> D-Tagatose 1,6-bisphosphate + ADP (R03236, EC 2.7.1.11). Catalysed by 6-phosphofructokinase 1: O3O_01055; 6-phosphofructokinase 2: O3O_14265.
  D-Tagatose 1,6-bisphosphate <=> D-Glyceraldehyde 3-phosphate. D-Tagatose 1,6-bisphosphate <=> Glycerone phosphate + D-Glyceraldehyde 3-phosphate (R01069, EC 4.1.2.40). Catalysed by tagatose 1,6-diphosphate aldolase GatY/KbaY: gatY (O3O_16655), kbaY (O3O_22400); D-tagatose-1,6-bisphosphate aldolase subunit GatZ/KbaZ: O3O_22365.
  D-Tagatose 6-phosphate <=> D-Tagatose 1,6-bisphosphate. CTP + D-Tagatose 6-phosphate <=> CDP + D-Tagatose 1,6-bisphosphate (R03237, EC 2.7.1.11). Catalysed by 6-phosphofructokinase 1: O3O_01055; 6-phosphofructokinase 2: O3O_14265.
  D-Tagatose 6-phosphate <=> D-Tagatose 1,6-bisphosphate. UTP + D-Tagatose 6-phosphate <=> UDP + D-Tagatose 1,6-bisphosphate (R03238, EC 2.7.1.11). Catalysed by 6-phosphofructokinase 1: O3O_01055; 6-phosphofructokinase 2: O3O_14265.
  D-Tagatose 6-phosphate <=> D-Tagatose 1,6-bisphosphate. ITP + D-Tagatose 6-phosphate <=> IDP + D-Tagatose 1,6-bisphosphate (R03239, EC 2.7.1.11). Catalysed by 6-phosphofructokinase 1: O3O_01055; 6-phosphofructokinase 2: O3O_14265.
  myo-Inositol 4-phosphate <=> myo-Inositol. myo-Inositol 4-phosphate + H2O <=> myo-Inositol + Orthophosphate (R01186, EC 3.1.3.25). Catalysed by myo-inositol-1(or 4)-monophosphatase: O3O_18900.
  Glycerone <=> Glycerone phosphate. Phosphoenolpyruvate + Glycerone <=> Pyruvate + Glycerone phosphate (R01012, EC 2.7.1.121). Catalysed by phosphoenolpyruvate---glycerone phosphotransferase subunit DhaK: O3O_10960; phosphoenolpyruvate---glycerone phosphotransferase subunit DhaL: O3O_10955; phosphoenolpyruvate---glycerone phosphotransferase subunit DhaM: O3O_10950.
  Glycerone <=> Glycerol. Glycerol + NAD+ <=> Glycerone + NADH + H+ (R01034, EC 1.1.1.6). Catalysed by glycerol dehydrogenase: gldA (O3O_01245).
  4-Aminobutyraldehyde <=> 4-Aminobutanoate. 4-Aminobutyraldehyde + NAD+ + H2O <=> 4-Aminobutanoate + NADH + H+ (R02549, EC 1.2.1.19). Catalysed by aminobutyraldehyde dehydrogenase: O3O_12355.
  N-Methylputrescine <=> 1-Methylpyrrolinium. N-Methylputrescine + Oxygen + H+ <=> 1-Methylpyrrolinium + Hydrogen peroxide + Ammonia (R04027, EC 1.4.3.21). Catalysed by primary-amine oxidase: tynA.
  Putrescine <=> N-Acetylputrescine. Acetyl-CoA + Putrescine <=> CoA + N-Acetylputrescine (R01154, EC 2.3.1.57). Catalysed by diamine N-acetyltransferase: O3O_12935.
  Putrescine <=> 4-Aminobutyraldehyde. Putrescine + 2-Oxoglutarate <=> 4-Aminobutyraldehyde + L-Glutamate (R01155, EC 2.6.1.82). Catalysed by putrescine aminotransferase: O3O_22055.
  3,4-Dihydroxymandelaldehyde <=> 3,4-Dihydroxyphenylethyleneglycol. 3,4-Dihydroxyphenylethyleneglycol + NAD+ <=> 3,4-Dihydroxymandelaldehyde + NADH + H+ (R04880, EC 1.1.1.1). Catalysed by S-(hydroxymethyl)glutathione dehydrogenase / alcohol dehydrogenase: O3O_05600; acetaldehyde dehydrogenase / alcohol dehydrogenase: O3O_11175; alcohol dehydrogenase, propanol-preferring: O3O_12525; alcohol dehydrogenase: O3O_24770.
  Creatinine <=> N-Methylhydantoin. Creatinine + H2O <=> N-Methylhydantoin + Ammonia (R02922, EC 3.5.4.21). Catalysed by cytosine/creatinine deaminase: O3O_05505.
  L-Glutamate 5-semialdehyde <=> L-Glutamate. L-Glutamate 5-semialdehyde + NAD+ + H2O <=> L-Glutamate + NADH + H+ (R00245, EC 1.2.1.88). Catalysed by RHH-type transcriptional regulator, proline utilization regulon repressor / proline dehydrogenase / delta 1-pyrroline-5-carboxylate dehydrogenase: putA.
  3'-Phosphoadenylyl sulfate <=> Adenylyl sulfate. 3'-Phosphoadenylyl sulfate + H2O <=> Adenylyl sulfate + Orthophosphate (R00508, EC 3.1.3.7). Catalysed by 3'(2'), 5'-bisphosphate nucleotidase: O3O_02825.
  Galactitol <=> Galactitol 1-phosphate. Galactitol + Protein N(pi)-phospho-L-histidine <=> Galactitol 1-phosphate + Protein histidine (R05570, EC 2.7.1.200). Catalysed by galactitol PTS system EIIA component: O3O_16640; galactitol PTS system EIIB component: O3O_16635; galactitol PTS system EIIC component: O3O_16630.
  Galactitol 1-phosphate <=> D-Tagatose 6-phosphate. Galactitol 1-phosphate + NAD+ <=> D-Tagatose 6-phosphate + NADH + H+ (R05571, EC 1.1.1.251). Catalysed by galactitol-1-phosphate 5-dehydrogenase: O3O_16625.
  D-Galactose <=> D-Tagatose (R13545, EC 5.3.1.4). Catalysed by L-arabinose isomerase: O3O_04140.
  Lactose <=> alpha-D-Glucose + D-Galactose. Lactose + H2O <=> alpha-D-Glucose + D-Galactose (R01678, EC 3.2.1.23). Catalysed by beta-galactosidase: lacZ (O3O_05540); evolved beta-galactosidase subunit alpha: ebgA (O3O_22070); evolved beta-galactosidase subunit beta: ebgC (O3O_22075).
  Raffinose <=> Sucrose. Raffinose + H2O <=> D-Galactose + Sucrose (R01103, EC 3.2.1.22). Catalysed by alpha-galactosidase: O3O_02080.
  Raffinose <=> Melibiose. Raffinose + H2O <=> Melibiose + D-Fructose (R02410, EC 3.2.1.26). Catalysed by beta-fructofuranosidase: O3O_18080.
  Melibiose <=> D-Glucose. Melibiose + H2O <=> D-Galactose + D-Glucose (R01101, EC 3.2.1.22). Catalysed by alpha-galactosidase: O3O_02080.
  Stachyose <=> D-Gal alpha 1->6D-Gal alpha 1->6D-Glucose. Stachyose + H2O <=> D-Gal alpha 1->6D-Gal alpha 1->6D-Glucose + D-Fructose (R03635, EC 3.2.1.26). Catalysed by beta-fructofuranosidase: O3O_18080.
  D-Gal alpha 1->6D-Gal alpha 1->6D-Glucose <=> D-Galactose. D-Gal alpha 1->6D-Gal alpha 1->6D-Glucose + H2O <=> D-Galactose + Melibiose (R05549, EC 3.2.1.22). Catalysed by alpha-galactosidase: O3O_02080.
  Raffinose <=> Stachyose. Stachyose + H2O <=> Raffinose + D-Galactose (R03634, EC 3.2.1.22). Catalysed by alpha-galactosidase: O3O_02080.
  sn-Glycerol 3-phosphate <=> Glycerone phosphate. sn-Glycerol 3-phosphate + NAD+ <=> Glycerone phosphate + NADH + H+ (R00842, EC 1.1.1.94). Catalysed by glycerol-3-phosphate dehydrogenase (NAD(P)+): gpsA (O3O_24885).
  sn-Glycerol 3-phosphate <=> Glycerone phosphate. sn-Glycerol 3-phosphate + NADP+ <=> Glycerone phosphate + NADPH + H+ (R00844, EC 1.1.1.94). Catalysed by glycerol-3-phosphate dehydrogenase (NAD(P)+): gpsA.
  sn-Glycerol 3-phosphate <=> Glycerol. ATP + Glycerol <=> ADP + sn-Glycerol 3-phosphate (R00847, EC 2.7.1.30). Catalysed by glycerol kinase: glpK (O3O_01105).
  sn-Glycerol 3-phosphate <=> Glycerone phosphate. sn-Glycerol 3-phosphate + FAD <=> Glycerone phosphate + FADH2 (R00848, EC 1.1.5.3). Catalysed by glycerol-3-phosphate dehydrogenase: glpA (O3O_17365), glpD (O3O_23715); glycerol-3-phosphate dehydrogenase subunit B: O3O_17370; glycerol-3-phosphate dehydrogenase subunit C: glpC (O3O_17375).
  sn-Glycerol 3-phosphate <=> 1-Acyl-sn-glycerol 3-phosphate. Acyl phosphate + sn-Glycerol 3-phosphate <=> 1-Acyl-sn-glycerol 3-phosphate + Orthophosphate (R12241, EC 2.3.1.275). Catalysed by acyl phosphate:glycerol-3-phosphate acyltransferase: O3O_21990.
  1-Organyl-2-lyso-sn-glycero-3-phosphocholine <=> 1-Radyl-2-acyl-sn-glycero-3-phosphocholine. 1-Radyl-2-acyl-sn-glycero-3-phosphocholine + H2O <=> 1-Organyl-2-lyso-sn-glycero-3-phosphocholine + Carboxylate (R07387, EC 3.1.1.4). Catalysed by phospholipase A1/A2: O3O_00585.
  1,2-Diacyl-sn-glycerol <=> Phosphatidate. ATP + 1,2-Diacyl-sn-glycerol <=> ADP + Phosphatidate (R02240, EC 2.7.1.107). Catalysed by diacylglycerol kinase (ATP): O3O_01710.
  N-Acetyl-D-glucosamine 6-phosphate <=> D-Glucosamine 6-phosphate. N-Acetyl-D-glucosamine 6-phosphate + H2O <=> D-Glucosamine 6-phosphate + Acetate (R02059, EC 3.5.1.25). Catalysed by N-acetylglucosamine-6-phosphate deacetylase: nagA (O3O_07040).
  N-Acetyl-D-glucosamine 6-phosphate <=> N-Acetyl-D-mannosamine 6-phosphate (R02087, EC 5.1.3.9). Catalysed by N-acylglucosamine-6-phosphate 2-epimerase: O3O_03180, O3O_22795.
  N-Acetyl-D-glucosamine 6-phosphate <=> N-Acetylmuramic acid 6-phosphate. (R)-Lactate + N-Acetyl-D-glucosamine 6-phosphate <=> N-Acetylmuramic acid 6-phosphate + H2O (R08555, EC 4.2.1.126). Catalysed by N-acetylmuramic acid 6-phosphate etherase: murQ (O3O_18385).
  Ethylene glycol <=> Glycolaldehyde. Ethylene glycol + NAD+ <=> Glycolaldehyde + NADH + H+ (R01781, EC 1.1.1.77). Catalysed by lactaldehyde reductase: O3O_20150.
  Phytic acid <=> Inositol 1,2,3,5,6-pentakisphosphate. Phytic acid + H2O <=> Inositol 1,2,3,5,6-pentakisphosphate + Orthophosphate (R03372, EC 3.1.3.26). Catalysed by 4-phytase / acid phosphatase: O3O_08855.
  Lactosylceramide <=> Globotriaosylceramide. H2O + Globotriaosylceramide <=> D-Galactose + Lactosylceramide (R05961, EC 3.2.1.22). Catalysed by alpha-galactosidase: O3O_02080.
  5-Dehydro-4-deoxy-D-glucuronate <=> (4S)-4,6-Dihydroxy-2,5-dioxohexanoate (R04383, EC 5.3.1.17). Catalysed by 4-deoxy-L-threo-5-hexosulose-uronate ketol-isomerase: O3O_20355.
  Ethanolamine <=> Acetaldehyde. Ethanolamine <=> Acetaldehyde + Ammonia (R00749, EC 4.3.1.7). Catalysed by ethanolamine ammonia-lyase large subunit: O3O_18450; ethanolamine ammonia-lyase small subunit: O3O_18445; ethanolamine utilization protein EutA: eutA (O3O_18455).
  CDP-diacylglycerol <=> Phosphatidylglycerophosphate. CDP-diacylglycerol + sn-Glycerol 3-phosphate <=> CMP + Phosphatidylglycerophosphate (R01801, EC 2.7.8.5). Catalysed by CDP-diacylglycerol---glycerol-3-phosphate 3-phosphatidyltransferase: O3O_15555.
  Phosphatidylglycerophosphate <=> Phosphatidylglycerol. Phosphatidylglycerophosphate + H2O <=> Phosphatidylglycerol + Orthophosphate (R02029, EC 3.1.3.27). Catalysed by phosphatidylglycerophosphatase A: O3O_05880; phosphatidylglycerophosphatase B: O3O_11680.
  Cardiolipin <=> Phosphatidylglycerol. 2 Phosphatidylglycerol <=> Cardiolipin + Glycerol (R07390, EC 2.7.8.-). Catalysed by cardiolipin synthase A/B: O3O_07880, cls (O3O_11215).
  Cardiolipin <=> Phosphatidylglycerol. Phosphatidylglycerol + Phosphatidylethanolamine <=> Cardiolipin + Ethanolamine (R11062, EC 2.7.8.-). Catalysed by cardiolipin synthase C: O3O_09975.
  D-Glucose 6-phosphate <=> D-Glucose. ATP + D-Glucose <=> ADP + D-Glucose 6-phosphate (R00299, EC 2.7.1.2). Catalysed by glucokinase: glk.
  D-Glucose 6-phosphate <=> D-Fructose 6-phosphate (R00771, EC 5.3.1.9). Catalysed by glucose-6-phosphate isomerase: pgi.
  Lactosylceramide <=> Glucosylceramide. Lactosylceramide + H2O <=> Glucosylceramide + D-Galactose (R03355, EC 3.2.1.23). Catalysed by beta-galactosidase: lacZ.
  Glutathione <=> Cys-Gly. Glutathione + H2O <=> Cys-Gly + L-Glutamate (R00494, EC 3.4.19.13). Catalysed by gamma-glutamyltranspeptidase / glutathione hydrolase: ggt (O3O_23820).
  Cys-Gly <=> Glycine + L-Cysteine. Cys-Gly + H2O <=> L-Cysteine + Glycine (R00899, EC 3.4.11.1, 3.4.11.2, 3.4.11.23, 3.4.13.-). Catalysed by leucyl aminopeptidase: O3O_03055; aminopeptidase N: pepN (O3O_08615); dipeptidase D: O3O_05100; PepB aminopeptidase: O3O_18850.
  Glutathione <=> (5-L-Glutamyl)-L-amino acid. Glutathione + L-Amino acid <=> Cys-Gly + (5-L-Glutamyl)-L-amino acid (R01262, EC 2.3.2.2). Catalysed by gamma-glutamyltranspeptidase / glutathione hydrolase: ggt.
  Glutathione <=> R-S-Glutathione. RX + Glutathione <=> Halide + R-S-Glutathione (R03522, EC 2.5.1.18). Catalysed by glutathione S-transferase: O3O_08135, O3O_13580, O3O_17645.
  R-S-Glutathione <=> R-S-Cysteinylglycine. R-S-Glutathione + H2O <=> R-S-Cysteinylglycine + L-Glutamate (R03916, EC 2.3.2.2). Catalysed by gamma-glutamyltranspeptidase / glutathione hydrolase: ggt.
  R-S-Cysteinylglycine <=> S-Substituted L-cysteine. R-S-Cysteinylglycine + H2O <=> S-Substituted L-cysteine + Glycine (R04951, EC 3.4.11.1, 3.4.11.2, 3.4.11.23, 3.4.13.-). Catalysed by leucyl aminopeptidase: O3O_03055; aminopeptidase N: pepN; dipeptidase D: O3O_05100; PepB aminopeptidase: O3O_18850.
  Glutathione disulfide <=> Glutathione. 2 Glutathione + NADP+ <=> Glutathione disulfide + NADPH + H+ (R00115, EC 1.8.1.7). Catalysed by glutathione reductase (NADPH): O3O_24245.
  Glutathione <=> 5-Oxoproline + Cys-Gly. Glutathione <=> Cys-Gly + 5-Oxoproline (R11861, EC 4.3.2.7). Catalysed by glutathione-specific gamma-glutamylcyclotransferase: O3O_11070.
  Glutathione disulfide <=> Glutathione. Hydrogen peroxide + 2 Glutathione <=> Glutathione disulfide + 2 H2O (R00274, EC 1.11.1.9). Catalysed by glutathione peroxidase: btuE (O3O_13955).
  L-Fucose <=> L-Fuculose (R03163, EC 5.3.1.25, 5.3.1.3). Catalysed by L-fucose/D-arabinose isomerase: fucI (O3O_20165).
  L-Fuculose <=> L-Fuculose 1-phosphate. ATP + L-Fuculose <=> ADP + L-Fuculose 1-phosphate (R03241, EC 2.7.1.51). Catalysed by L-fuculokinase: O3O_20170.
  L-Fuculose 1-phosphate <=> Glycerone phosphate. L-Fuculose 1-phosphate <=> Glycerone phosphate + (S)-Lactaldehyde (R02262, EC 4.1.2.17). Catalysed by L-fuculose-phosphate aldolase: O3O_20155.
  (R)-Malate <=> Pyruvate. (R)-Malate + NAD+ <=> Pyruvate + CO2 + NADH + H+ (R00215, EC 1.1.1.83). Catalysed by tartrate dehydrogenase/decarboxylase / D-malate dehydrogenase: O3O_14675.
  (R,R)-Tartaric acid <=> Oxaloacetate. (R,R)-Tartaric acid <=> Oxaloacetate + H2O (R00339, EC 4.2.1.32). Catalysed by L(+)-tartrate dehydratase alpha subunit: O3O_22000; L(+)-tartrate dehydratase beta subunit: O3O_22005.
  4-Hydroxy-2-oxoglutarate <=> Glyoxylate. 4-Hydroxy-2-oxoglutarate <=> Pyruvate + Glyoxylate (R00470, EC 4.1.3.42). Catalysed by 2-dehydro-3-deoxyphosphogluconate aldolase / (4S)-4-hydroxy-2-oxoglutarate aldolase: O3O_14940.
  L-Asparagine <=> L-Aspartate. ATP + L-Aspartate + Ammonia <=> AMP + Diphosphate + L-Asparagine (R00483, EC 6.3.1.1). Catalysed by aspartate--ammonia ligase: O3O_00240.
  L-Asparagine <=> L-Aspartate. L-Asparagine + H2O <=> L-Aspartate + Ammonia (R00485, EC 3.5.1.1). Catalysed by L-asparaginase: ansA (O3O_14500), ansB (O3O_20985); L-asparaginase / beta-aspartyl-peptidase: O3O_08085.
  L-Asparagine <=> L-Aspartate. ATP + L-Aspartate + L-Glutamine + H2O <=> AMP + Diphosphate + L-Asparagine + L-Glutamate (R00578, EC 6.3.5.4). Catalysed by asparagine synthase (glutamine-hydrolysing): asnB (O3O_07025).
  ITP <=> IDP. ITP + H2O <=> IDP + Orthophosphate (R00719, EC 3.6.1.73). Catalysed by inosine/xanthosine triphosphatase: O3O_03805.
  ITP <=> IMP. ITP + H2O <=> IMP + Diphosphate (R00720, EC 3.6.1.66). Catalysed by XTP/dITP diphosphohydrolase: O3O_20970; nucleoside triphosphate diphosphatase: mazG.
  ITP <=> IDP. ATP + IDP <=> ADP + ITP (R00722, EC 2.7.4.6). Catalysed by nucleoside-diphosphate kinase: ndk.
  Ethanol <=> Acetaldehyde. Ethanol + NADP+ <=> Acetaldehyde + NADPH + H+ (R00746, EC 1.1.1.2). Catalysed by alcohol/geraniol dehydrogenase (NADP+): O3O_03100; alcohol dehydrogenase (NADP+): O3O_05450.
  Ethanol <=> Acetaldehyde. Ethanol + NAD+ <=> Acetaldehyde + NADH + H+ (R00754, EC 1.1.1.1). Catalysed by S-(hydroxymethyl)glutathione dehydrogenase / alcohol dehydrogenase: O3O_05600; alcohol dehydrogenase: O3O_18465; acetaldehyde dehydrogenase / alcohol dehydrogenase: O3O_11175; alcohol dehydrogenase, propanol-preferring: O3O_12525; alcohol dehydrogenase: O3O_24770.
  D-Sorbitol <=> D-Fructose. D-Sorbitol + NAD+ <=> D-Fructose + NADH + H+ (R00875, EC 1.1.1.14). Catalysed by L-iditol 2-dehydrogenase: O3O_14535.
  D-Ribose <=> D-Ribose 5-phosphate. ATP + D-Ribose <=> ADP + D-Ribose 5-phosphate (R01051, EC 2.7.1.15). Catalysed by ribokinase: O3O_00280, O3O_03240.
  ADP-ribose <=> D-Ribose 5-phosphate. ADP-ribose + H2O <=> AMP + D-Ribose 5-phosphate (R01054, EC 3.6.1.13, 3.6.1.-). Catalysed by ADP-ribose diphosphatase: nudF (O3O_21870); ADP compounds hydrolase: nudE (O3O_23565).
  Butanal <=> Butanoyl-CoA. Butanal + CoA + NAD+ <=> Butanoyl-CoA + NADH + H+ (R01172, EC 1.2.1.10). Catalysed by acetaldehyde dehydrogenase / alcohol dehydrogenase: O3O_11175; acetaldehyde dehydrogenase: O3O_05575.
  2-Oxosuccinamate <=> Oxaloacetate. 2-Oxosuccinamate + H2O <=> Oxaloacetate + Ammonia (R00348, EC 3.5.1.3). Catalysed by omega-amidase: O3O_05015.
  Phenyllactate <=> Phenylpyruvate. Phenyllactate + NAD+ <=> Phenylpyruvate + NADH + H+ (R01370, EC 1.1.1.237). Catalysed by hydroxycarboxylate dehydrogenase B: O3O_07945.
  Phenyllactate <=> Phenylpyruvate. Phenyllactate + NADP+ <=> Phenylpyruvate + NADPH + H+ (R01371, EC 1.1.1.237). Catalysed by hydroxycarboxylate dehydrogenase B: O3O_07945.
  Acyl-[acyl-carrier protein] <=> trans-2,3-Dehydroacyl-[acyl-carrier protein]. Acyl-[acyl-carrier protein] + NADP+ <=> trans-2,3-Dehydroacyl-[acyl-carrier protein] + NADPH + H+ (R01404, EC 1.3.1.10). Catalysed by enoyl-[acyl-carrier protein] reductase I: O3O_11740.
  5-Methylcytosine <=> Thymine. 5-Methylcytosine + H2O <=> Thymine + Ammonia (R01411, EC 3.5.4.1). Catalysed by cytosine/creatinine deaminase: O3O_05505.
  D-Xylose <=> D-Xylulose (R01432, EC 5.3.1.5). Catalysed by xylose isomerase: O3O_24640.
  Cob(I)alamin <=> Cobamide coenzyme. ATP + Cob(I)alamin <=> Triphosphate + Cobamide coenzyme (R01492, EC 2.5.1.154, 2.5.1.17). Catalysed by ethanolamine utilization cobalamin adenosyltransferase: O3O_18495; cob(I)alamin adenosyltransferase: O3O_11625.
  Deoxycytidine <=> dCMP. dCMP + H2O <=> Deoxycytidine + Orthophosphate (R01664, EC 3.1.3.5, 3.1.3.89, 3.1.3.-). Catalysed by 5'-nucleotidase: O3O_07030; 5'/3'-nucleotidase: surE; 5'-nucleotidase: O3O_15305; 5'-deoxynucleotidase: O3O_17590; pyrimidine 5'-nucleotidase: O3O_03700; 5'-nucleotidase / UDP-sugar diphosphatase: ushA.
  Butanoic acid <=> Butanoyl-CoA. Butanoyl-CoA + Acetate <=> Butanoic acid + Acetyl-CoA (R01179, EC 2.8.3.8). Catalysed by acetate CoA-transferase: O3O_13870.
  Pyridoxal <=> Pyridoxine. Pyridoxine + NADP+ <=> Pyridoxal + NADPH + H+ (R01708, EC 1.1.1.65). Catalysed by pyridoxine 4-dehydrogenase: O3O_12165.
  Pyridoxal <=> Pyridoxamine. Pyridoxamine + H2O + Oxygen <=> Pyridoxal + Ammonia + Hydrogen peroxide (R01710, EC 1.4.3.5). Catalysed by pyridoxamine 5'-phosphate oxidase: O3O_13595.
  Pyridoxal <=> Pyridoxine. Pyridoxine + Oxygen <=> Pyridoxal + Hydrogen peroxide (R01711, EC 1.4.3.5). Catalysed by pyridoxamine 5'-phosphate oxidase: O3O_13595.
  (R)-S-Lactoylglutathione <=> (R)-Lactate. (R)-S-Lactoylglutathione + H2O <=> Glutathione + (R)-Lactate (R01736, EC 3.1.2.6). Catalysed by hydroxyacylglutathione hydrolase: O3O_04855, O3O_08575.
  2-Keto-D-gluconic acid <=> D-Gluconic acid. D-Gluconic acid + NADP+ <=> 2-Keto-D-gluconic acid + NADPH + H+ (R01739, EC 1.1.1.215). Catalysed by glyoxylate/hydroxypyruvate/2-ketogluconate reductase: O3O_24580.
  O-Acetyl-L-homoserine <=> L-Homoserine. Acetyl-CoA + L-Homoserine <=> CoA + O-Acetyl-L-homoserine (R01776, EC 2.3.1.31). Catalysed by homoserine O-succinyltransferase/O-acetyltransferase: O3O_01530.
  Quinate <=> 3-Dehydroquinate. Quinate + NAD+ <=> 3-Dehydroquinate + NADH + H+ (R01872, EC 1.1.1.282). Catalysed by quinate/shikimate dehydrogenase: O3O_13860.
  Glutathionylspermidine <=> Spermidine + Glutathione. ATP + Glutathione + Spermidine <=> ADP + Orthophosphate + Glutathionylspermidine (R01917, EC 6.3.1.8). Catalysed by glutathionylspermidine amidase/synthetase: O3O_21670.
  Glutathionylspermidine <=> Spermidine + Glutathione. Glutathionylspermidine + H2O <=> Glutathione + Spermidine (R01918, EC 3.5.1.78). Catalysed by glutathionylspermidine amidase/synthetase: O3O_21670.
  O-Acetyl-L-homoserine <=> L-Homocysteine. O-Acetyl-L-homoserine + Thiosulfate + Thioredoxin + H+ <=> L-Homocysteine + Sulfite + Thioredoxin disulfide + Acetate (R02026). Catalysed by cystathionine gamma-synthase: O3O_01205.
  Mannitol <=> D-Mannitol 1-phosphate. D-Mannitol 1-phosphate + H2O <=> Mannitol + Orthophosphate (R02167, EC 3.1.3.22). Catalysed by mannitol-1-/sugar-/sorbitol-6-phosphatase: O3O_17600; mannitol-1-/sugar-/sorbitol-6-/2-deoxyglucose-6-phosphatase: O3O_14285.
  D-Mannitol 1-phosphate <=> D-Fructose 6-phosphate. D-Mannitol 1-phosphate + NAD+ <=> D-Fructose 6-phosphate + NADH + H+ (R00758, EC 1.1.1.17). Catalysed by mannitol-1-phosphate 5-dehydrogenase: O3O_24830.
  Propane-1,2-diol <=> (S)-Lactaldehyde. Propane-1,2-diol + NAD+ <=> (S)-Lactaldehyde + NADH + H+ (R02257, EC 1.1.1.77). Catalysed by lactaldehyde reductase: O3O_20150.
  (S)-Lactaldehyde <=> (S)-Lactate. (S)-Lactaldehyde + NAD+ + H2O <=> (S)-Lactate + NADH + H+ (R01446, EC 1.2.1.22). Catalysed by lactaldehyde dehydrogenase / glycolaldehyde dehydrogenase: O3O_12210.
  (S)-Lactaldehyde <=> Methylglyoxal. (S)-Lactaldehyde + NAD+ <=> Methylglyoxal + NADH + H+ (R10715, EC 1.1.1.6). Catalysed by glycerol dehydrogenase: gldA.
  Arachidonate <=> Phosphatidylcholine. Phosphatidylcholine + H2O <=> 1-Acyl-sn-glycero-3-phosphocholine + Arachidonate (R01317, EC 3.1.1.4). Catalysed by phospholipase A1/A2: O3O_00585.
  Nicotinamide-beta-riboside <=> Nicotinamide. Nicotinamide-beta-riboside + Orthophosphate <=> Nicotinamide + alpha-D-Ribose 1-phosphate (R02294, EC 2.4.2.1). Catalysed by purine-nucleoside phosphorylase: O3O_18280; purine-nucleoside phosphorylase: deoD.
  Nicotinamide-beta-riboside <=> Nicotinamide D-ribonucleotide. Nicotinamide D-ribonucleotide + H2O <=> Nicotinamide-beta-riboside + Orthophosphate (R02323, EC 3.1.3.5). Catalysed by 5'-nucleotidase: O3O_07030; 5'/3'-nucleotidase: surE; 5'-nucleotidase / UDP-sugar diphosphatase: ushA.
  Nicotinamide D-ribonucleotide <=> NAD+. NAD+ + H2O <=> AMP + Nicotinamide D-ribonucleotide (R00103, EC 3.6.1.22, 3.6.1.9). Catalysed by NAD+ diphosphatase: nudC; nucleoside triphosphate diphosphatase: mazG.
  Nicotinamide D-ribonucleotide <=> NAD+. ATP + Nicotinamide D-ribonucleotide <=> Diphosphate + NAD+ (R00137, EC 2.7.7.1, 2.7.7.18). Catalysed by nicotinate-nucleotide adenylyltransferase: nadD; HTH-type transcriptional regulator, transcriptional repressor of NAD biosynthesis genes: O3O_03785.
  Nicotinamide D-ribonucleotide <=> Nicotinate D-ribonucleotide. Nicotinamide D-ribonucleotide + H2O <=> Nicotinate D-ribonucleotide + Ammonia (R02322, EC 3.5.1.42). Catalysed by nicotinamide-nucleotide amidase: O3O_19570.
  Nicotinamide-beta-riboside <=> Nicotinamide D-ribonucleotide. ATP + Nicotinamide-beta-riboside <=> ADP + Nicotinamide D-ribonucleotide (R02324, EC 2.7.1.22). Catalysed by HTH-type transcriptional regulator, transcriptional repressor of NAD biosynthesis genes: O3O_03785.
  L-Rhamnose <=> L-Rhamnulose (R02437, EC 5.3.1.14). Catalysed by L-rhamnose isomerase: O3O_00990.
  L-Rhamnulose <=> L-Rhamnulose 1-phosphate. ATP + L-Rhamnulose <=> ADP + L-Rhamnulose 1-phosphate (R03014, EC 2.7.1.5). Catalysed by rhamnulokinase: rhaB.
  L-Rhamnulose 1-phosphate <=> Glycerone phosphate. L-Rhamnulose 1-phosphate <=> Glycerone phosphate + (S)-Lactaldehyde (R02263, EC 4.1.2.19). Catalysed by rhamnulose-1-phosphate aldolase: O3O_00985.
  2-Dehydro-3-deoxy-L-rhamnonate <=> (S)-Lactaldehyde. 2-Dehydro-3-deoxy-L-rhamnonate <=> (S)-Lactaldehyde + Pyruvate (R02261, EC 4.1.2.53). Catalysed by 2-dehydro-3-deoxy-L-rhamnonate aldolase: O3O_17385.
  Deoxycytidine <=> Deoxyuridine. Deoxycytidine + H2O <=> Deoxyuridine + Ammonia (R02485, EC 3.5.4.5). Catalysed by cytidine deaminase: O3O_16905.
  Deoxyuridine <=> dUMP. ATP + Deoxyuridine <=> ADP + dUMP (R02099, EC 2.7.1.21). Catalysed by thymidine kinase: O3O_11155.
  Deoxyuridine <=> dUMP. dUMP + H2O <=> Deoxyuridine + Orthophosphate (R02102, EC 3.1.3.5, 3.1.3.89, 3.1.3.-). Catalysed by 5'-nucleotidase: O3O_07030; 5'/3'-nucleotidase: surE; 5'-nucleotidase: O3O_15305; 5'-deoxynucleotidase: O3O_17590; pyrimidine 5'-nucleotidase: O3O_03700; 5'-nucleotidase / UDP-sugar diphosphatase: ushA.
  Deoxyuridine <=> Uracil. Deoxyuridine + Orthophosphate <=> Uracil + 2-Deoxy-D-ribose 1-phosphate (R02484, EC 2.4.2.3, 2.4.2.4, 2.4.2.1). Catalysed by uridine phosphorylase: O3O_00635; thymidine phosphorylase: deoA; purine-nucleoside phosphorylase: O3O_18280; purine-nucleoside phosphorylase: deoD.

This pathway is Metabolic pathways - Escherichia coli O104:H4 2009EL-2071 (EAEC).
KEGG pathway eso01100
